Vitamin E metabolism in Homo sapiens
Subsystem of blankName (saracardoso/Metabolic_Models), a genome-scale metabolic model of Homo sapiens. It holds 45 reactions and 55 genes.

- alpha-tocotrienol + H+ + NADPH + O2 => 13-hydroxy-alpha-tocotrienol + H2O + NADP+ in the cytosol. MAR06426 (EC 1.14.13.30), encoded by CYP4F11 or CYP4F22 or CYP4F2 or CYP4F8 or CYP4F3. PMID 11997390, 10191290, 12368403, 11997390, 10191290, 12368403. MetaNetX MNXR103914.
- 13-hydroxy-alpha-tocotrienol + H+ + 2 NADPH + 2 O2 => 13-carboxy-alpha-tocotrienol + 3 H2O + 2 NADP+ in the cytosol. MAR06428 (EC 1.14.13.30), encoded by CYP4F11 or CYP4F22 or CYP4F2 or CYP4F8 or CYP4F3. PMID 10191290, 11997390, 12368403, 11997390, 12368403, 10191290. MetaNetX MNXR103886.
- alpha-tocotrienol + H+ + NADPH + O2 => 13-hydroxy-alpha-tocotrienol + H2O + NADP+ in the endoplasmic reticulum. MAR06427 (EC 1.14.13.30), encoded by CYP4F11 or CYP4F22 or CYP4F2 or CYP4F8 or CYP4F3. PMID 11997390, 10191290, 12368403, 11997390, 10191290, 12368403. MetaNetX MNXR103914. Closed in the default model.
- 13-hydroxy-alpha-tocotrienol + H+ + 2 NADPH + 2 O2 => 13-carboxy-alpha-tocotrienol + 3 H2O + 2 NADP+ in the endoplasmic reticulum. MAR06429 (EC 1.14.13.30), encoded by CYP4F11 or CYP4F22 or CYP4F2 or CYP4F8 or CYP4F3. PMID 10191290, 11997390, 12368403, 11997390, 12368403, 10191290. MetaNetX MNXR103886. Closed in the default model.
- 13-carboxy-alpha-tocotrienol + ATP + CoA + 2 H2O + NAD+ => 11-carboxy-alpha-tocotrienol + AMP + 2 H+ + NADH + PPi + propanoyl-CoA in the mitochondria. MAR06432 (EC 1.1.1.35, 1.3.3.6, 2.3.1.154, 2.3.1.16, 3.1.2.2, 4.2.1.17, 5.1.99.4, 6.2.1.-), encoded by ACAA1 or HSD17B10 or HADHA or ACOX3 or ACOT7 or ACOT8 or ACOT2 or ECHS1 or SLC27A1 or HSD17B4 or BAAT or HADHB or HADH or SLC27A2 or SLC27A3 or AASDH or ACOX1 or ACSF2 or SLC27A4 or ACAA2 or ACSF3 or ACOT4 or ACOT1 or AMACR.
- 11-carboxy-alpha-tocotrienol + ATP + CoA + 2 H2O + NAD+ + O2 => 9-carboxy-alpha-tocotrienol + acetyl-CoA + AMP + 2 H+ + H2O2 + NADH + PPi in the mitochondria. MAR06433 (EC 1.1.1.35, 1.3.1.34, 1.3.3.6, 2.3.1.16, 3.1.2.2, 3.1.2.27, 4.2.1.17, 5.1.99.4, 5.3.3.8, 6.2.1.-), encoded by ACAA1 or HSD17B10 or HADHA or ACOX3 or ACOT7 or ACOT8 or DECR1 or ACOT2 or ECHS1 or SLC27A1 or HSD17B4 or BAAT or HADHB or HADH or SLC27A2 or SLC27A3 or AASDH or ACOX1 or ACSF2 or SLC27A4 or ACAA2 or ECI1 or ACSF3 or ACOT4 or ACOT1 or ECI2 or AMACR or DECR2.
- 9-carboxy-alpha-tocotrienol + ATP + CoA + 2 H2O + NAD+ => 7-carboxy-alpha-tocotrienol + AMP + 2 H+ + NADH + PPi + propanoyl-CoA in the mitochondria. MAR06434, no gene assigned.
- 7-carboxy-alpha-tocotrienol + ATP + CoA + 2 H2O + O2 => 5-carboxy-alpha-chromanol + acetyl-CoA + AMP + H+ + H2O2 + PPi in the mitochondria. MAR06435 (EC 1.1.1.35, 1.3.1.34, 1.3.3.6, 2.3.1.16, 3.1.2.2, 3.1.2.27, 4.2.1.17, 5.1.99.4, 5.3.3.8, 6.2.1.-), encoded by ACAA1 or HSD17B10 or HADHA or ACOX3 or ACOT7 or ACOT8 or DECR1 or ACOT2 or ECHS1 or SLC27A1 or HSD17B4 or BAAT or HADHB or HADH or SLC27A2 or SLC27A3 or AASDH or ACOX1 or ACSF2 or SLC27A4 or ACAA2 or ECI1 or ACSF3 or ACOT4 or ACOT1 or ECI2 or AMACR or DECR2.
- 5-carboxy-alpha-chromanol + ATP + CoA + 2 H2O + NAD+ + O2 => 3-carboxy-alpha-chromanol + AMP + 2 H+ + H2O2 + NADH + PPi + propanoyl-CoA in the mitochondria. MAR06436 (EC 1.1.1.35, 1.3.3.6, 2.3.1.154, 2.3.1.16, 3.1.2.2, 4.2.1.17, 5.1.99.4, 6.2.1.-), encoded by ACAA1 or HSD17B10 or HADHA or ACOX3 or ACOT7 or ACOT8 or ACOT2 or ECHS1 or SLC27A1 or HSD17B4 or BAAT or HADHB or HADH or SLC27A2 or SLC27A3 or AASDH or ACOX1 or ACSF2 or SLC27A4 or ACAA2 or ACSF3 or ACOT4 or ACOT1 or AMACR.
- gamma-tocotrienol + H+ + NADPH + O2 => 13-hydroxy-gamma-tocotrienol + H2O + NADP+ in the cytosol. MAR06441 (EC 1.14.13.30), encoded by CYP4F11 or CYP4F22 or CYP4F2 or CYP4F8 or CYP4F3. PMID 11997390, 10191290, 12368403, 11997390, 10191290, 12368403. Closed in the default model.
- 13-hydroxy-gamma-tocotrienol + H+ + 2 NADPH + 2 O2 => 13-carboxy-gamma-tocotrienol + 3 H2O + 2 NADP+ in the cytosol. MAR06443 (EC 1.14.13.30), encoded by CYP4F11 or CYP4F22 or CYP4F2 or CYP4F8 or CYP4F3. PMID 11997390, 10191290, 12368403, 11997390, 10191290, 12368403. MetaNetX MNXR103906. Closed in the default model.
- gamma-tocotrienol + H+ + NADPH + O2 => 13-hydroxy-gamma-tocotrienol + H2O + NADP+ in the endoplasmic reticulum. MAR06442 (EC 1.14.13.30), encoded by CYP4F11 or CYP4F22 or CYP4F2 or CYP4F8 or CYP4F3. PMID 11997390, 10191290, 12368403, 11997390, 10191290, 12368403. Closed in the default model.
- 13-hydroxy-gamma-tocotrienol + H+ + 2 NADPH + 2 O2 => 13-carboxy-gamma-tocotrienol + 3 H2O + 2 NADP+ in the endoplasmic reticulum. MAR06444 (EC 1.14.13.30), encoded by CYP4F11 or CYP4F22 or CYP4F2 or CYP4F8 or CYP4F3. PMID 11997390, 10191290, 12368403, 11997390, 10191290, 12368403. MetaNetX MNXR103906. Closed in the default model.
- 13-carboxy-gamma-tocotrienol + ATP + CoA + 2 H2O + NAD+ => 11-carboxy-gamma-tocotrienol + AMP + 2 H+ + NADH + PPi + propanoyl-CoA in the mitochondria. MAR06447, no gene assigned. Closed in the default model.
- 11-carboxy-gamma-tocotrienol + ATP + CoA + 2 H2O + NAD+ + O2 => 9-carboxy-gamma-tocotrienol + acetyl-CoA + AMP + 2 H+ + H2O2 + NADH + PPi in the mitochondria. MAR06448 (EC 1.1.1.35, 1.3.1.34, 1.3.3.6, 2.3.1.16, 3.1.2.2, 3.1.2.27, 4.2.1.17, 5.1.99.4, 5.3.3.8, 6.2.1.-), encoded by ACAA1 or HSD17B10 or HADHA or ACOX3 or ACOT7 or ACOT8 or DECR1 or ACOT2 or ECHS1 or SLC27A1 or HSD17B4 or BAAT or HADHB or HADH or SLC27A2 or SLC27A3 or AASDH or ACOX1 or ACSF2 or SLC27A4 or ACAA2 or ECI1 or ACSF3 or ACOT4 or ACOT1 or ECI2 or AMACR or DECR2. Closed in the default model.
- 9-carboxy-gamma-tocotrienol + ATP + CoA + 2 H2O + NAD+ => 7-carboxy-gamma-tocotrienol + AMP + 2 H+ + NADH + PPi + propanoyl-CoA in the mitochondria. MAR06450 (EC 1.1.1.35, 1.3.3.6, 2.3.1.154, 2.3.1.16, 3.1.2.2, 4.2.1.17, 5.1.99.4, 6.2.1.-), encoded by ACAA1 or HSD17B10 or HADHA or ACOX3 or ACOT7 or ACOT8 or ACOT2 or ECHS1 or SLC27A1 or HSD17B4 or BAAT or HADHB or HADH or SLC27A2 or SLC27A3 or AASDH or ACOX1 or ACSF2 or SLC27A4 or ACAA2 or ACSF3 or ACOT4 or ACOT1 or AMACR. Closed in the default model.
- 7-carboxy-gamma-tocotrienol + ATP + CoA + 2 H2O + O2 => 5-carboxy-gamma-chromanol + acetyl-CoA + AMP + H+ + H2O2 + PPi in the mitochondria. MAR06451 (EC 1.1.1.35, 1.3.1.34, 1.3.3.6, 2.3.1.16, 3.1.2.2, 3.1.2.27, 4.2.1.17, 5.1.99.4, 5.3.3.8, 6.2.1.-), encoded by ACAA1 or HSD17B10 or HADHA or ACOX3 or ACOT7 or ACOT8 or DECR1 or ACOT2 or ECHS1 or SLC27A1 or HSD17B4 or BAAT or HADHB or HADH or SLC27A2 or SLC27A3 or AASDH or ACOX1 or ACSF2 or SLC27A4 or ACAA2 or ECI1 or ACSF3 or ACOT4 or ACOT1 or ECI2 or AMACR or DECR2. Closed in the default model.
- 5-carboxy-gamma-chromanol + ATP + CoA + 2 H2O + NAD+ + O2 => AMP + gamma-carboxyethyl-hydroxychroman + 2 H+ + H2O2 + NADH + PPi + propanoyl-CoA in the mitochondria. MAR06453 (EC 1.1.1.35, 1.3.3.6, 2.3.1.154, 2.3.1.16, 3.1.2.2, 4.2.1.17, 5.1.99.4, 6.2.1.-), encoded by ACAA1 or HSD17B10 or HADHA or ACOX3 or ACOT7 or ACOT8 or ACOT2 or ECHS1 or SLC27A1 or HSD17B4 or BAAT or HADHB or HADH or SLC27A2 or SLC27A3 or AASDH or ACOX1 or ACSF2 or SLC27A4 or ACAA2 or ACSF3 or ACOT4 or ACOT1 or AMACR.
- 5-nitro-gamma-tocopherol <=> gamma-tocopheroxyl-radical + nitrite in the cytosol. MAR06459, no gene assigned. PMID 11890747, 9789014. MetaNetX MNXR103719.
- gamma-tocopheroxyl-radical + H+ <=> gamma-tocopherol in the cytosol. MAR06456, no gene assigned. PMID 9789014.
- 5-nitro-gamma-tocopherol + H2O <=> gamma-tocopherol + H+ + peroxynitrite in the cytosol. MAR06460, no gene assigned. PMID 11890747. MetaNetX MNXR103760.
- gamma-tocopherol + H+ + NADPH + O2 => 13-hydroxy-gamma-tocopherol + H2O + NADP+ in the cytosol. MAR06464 (EC 1.14.13.30), encoded by CYP4F11 or CYP4F22 or CYP4F2 or CYP4F8 or CYP4F3. PMID 11997390. Rhea 45113, 45112; MetaNetX MNXR103661.
- 13-hydroxy-gamma-tocopherol + H+ + 2 NADPH + 2 O2 => 13-carboxy-gamma-tocopherol + 3 H2O + 2 NADP+ in the cytosol. MAR06466 (EC 1.14.13.30), encoded by CYP4F11 or CYP4F22 or CYP4F2 or CYP4F8 or CYP4F3. PMID 11997390. MetaNetX MNXR103666.
- gamma-tocopheroxyl-radical + H2O => 8alpha-hydroxy-gamma-tocopherone + H+ in the cytosol. RE3636C (EC 1.3.3.6), no gene assigned. PMID 10385606, 11722951, 9789014. MetaNetX MNXR103991. Closed in the default model.
- 8alpha-hydroxy-gamma-tocopherone => gamma-tocopheroxyl-radical + hydroxide in the cytosol. MAR06457, no gene assigned. PMID 10385606, 9789014, 11722951. MetaNetX MNXR103991. Closed in the default model.
- gamma-tocopherol + H+ + NADPH + O2 => 13-hydroxy-gamma-tocopherol + H2O + NADP+ in the endoplasmic reticulum. MAR06465 (EC 1.14.13.30), encoded by CYP4F11 or CYP4F22 or CYP4F2 or CYP4F8 or CYP4F3. PMID 11997390. Rhea 45113, 45112; MetaNetX MNXR103661. Closed in the default model.
- 13-hydroxy-gamma-tocopherol + H+ + 2 NADPH + 2 O2 => 13-carboxy-gamma-tocopherol + 3 H2O + 2 NADP+ in the endoplasmic reticulum. MAR06467 (EC 1.14.13.30), encoded by CYP4F11 or CYP4F22 or CYP4F2 or CYP4F8 or CYP4F3. PMID 11997390. MetaNetX MNXR103666. Closed in the default model.
- 13-carboxy-gamma-tocopherol + ATP + CoA + 2 H2O + NAD+ + O2 => 11-carboxy-gamma-chromanol + AMP + 2 H+ + H2O2 + NADH + PPi + propanoyl-CoA in the mitochondria. MAR06470, no gene assigned.
- 11-carboxy-gamma-chromanol + ATP + CoA + 2 H2O + NAD+ + O2 => 9-carboxy-gamma-chromanol + acetyl-CoA + AMP + 2 H+ + H2O2 + NADH + PPi in the mitochondria. MAR06471 (EC 1.1.1.35, 1.3.3.6, 2.3.1.154, 2.3.1.16, 3.1.2.2, 4.2.1.17, 5.1.99.4, 6.2.1.-), encoded by ACAA1 or HSD17B10 or HADHA or ACOX3 or ACOT7 or ACOT8 or ACOT2 or ECHS1 or SLC27A1 or HSD17B4 or BAAT or HADHB or HADH or SLC27A2 or SLC27A3 or AASDH or ACOX1 or ACSF2 or SLC27A4 or ACAA2 or ACSF3 or ACOT4 or ACOT1 or AMACR.
- 9-carboxy-gamma-chromanol + ATP + CoA + 2 H2O + NAD+ + O2 => 7-carboxy-gamma-chromanol + AMP + 2 H+ + H2O2 + NADH + PPi + propanoyl-CoA in the mitochondria. MAR06472 (EC 1.1.1.35, 1.3.3.6, 2.3.1.154, 2.3.1.16, 3.1.2.2, 4.2.1.17, 5.1.99.4, 6.2.1.-), encoded by ACAA1 or HSD17B10 or HADHA or ACOX3 or ACOT7 or ACOT8 or ACOT2 or ECHS1 or SLC27A1 or HSD17B4 or BAAT or HADHB or HADH or SLC27A2 or SLC27A3 or AASDH or ACOX1 or ACSF2 or SLC27A4 or ACAA2 or ACSF3 or ACOT4 or ACOT1 or AMACR.
- 7-carboxy-gamma-chromanol + ATP + CoA + 2 H2O + NAD+ + O2 => 5-carboxy-gamma-chromanol + acetyl-CoA + AMP + 2 H+ + H2O2 + NADH + PPi in the mitochondria. MAR06473 (EC 1.1.1.35, 1.3.3.6, 2.3.1.154, 2.3.1.16, 3.1.2.2, 4.2.1.17, 5.1.99.4, 6.2.1.-), encoded by ACAA1 or HSD17B10 or HADHA or ACOX3 or ACOT7 or ACOT8 or ACOT2 or ECHS1 or SLC27A1 or HSD17B4 or BAAT or HADHB or HADH or SLC27A2 or SLC27A3 or AASDH or ACOX1 or ACSF2 or SLC27A4 or ACAA2 or ACSF3 or ACOT4 or ACOT1 or AMACR.
- alpha-tocopherol + H+ + NADPH + O2 => 13-hydroxy-alpha-tocopherol + H2O + NADP+ in the cytosol. MAR06476 (EC 1.14.13.30), encoded by CYP4F11 or CYP4F22 or CYP4F2 or CYP4F8 or CYP4F3. PMID 11997390. MetaNetX MNXR103665.
- 13-hydroxy-alpha-tocopherol + H+ + 2 NADPH + 2 O2 => 13-carboxy-alpha-tocopherol + 3 H2O + 2 NADP+ in the cytosol. MAR06478 (EC 1.14.13.30), encoded by CYP4F11 or CYP4F22 or CYP4F2 or CYP4F8 or CYP4F3. PMID 11997390. MetaNetX MNXR103662.
- alpha-tocopheryl hydroquinone [cytosol] + ubiquinone [mitochondria] => alpha-tocopheryl quinone [cytosol] + ubiquinol [mitochondria]. MAR06500, no gene assigned. PMID 9223282, 9223282. MetaNetX MNXR103652. Closed in the default model.
- alpha-tocopherol + H+ + NADPH + O2 => 13-hydroxy-alpha-tocopherol + H2O + NADP+ in the endoplasmic reticulum. MAR06477 (EC 1.14.13.30), encoded by CYP4F11 or CYP4F22 or CYP4F2 or CYP4F8 or CYP4F3. PMID 11997390. MetaNetX MNXR103665. Closed in the default model.
- 13-hydroxy-alpha-tocopherol + H+ + 2 NADPH + 2 O2 => 13-carboxy-alpha-tocopherol + 3 H2O + 2 NADP+ in the endoplasmic reticulum. MAR06479 (EC 1.14.13.30), encoded by CYP4F11 or CYP4F22 or CYP4F2 or CYP4F8 or CYP4F3. PMID 11997390. MetaNetX MNXR103662. Closed in the default model.
- 13-carboxy-alpha-tocopherol + ATP + CoA + 2 H2O + NAD+ + O2 => 11-carboxy-alpha-chromanol + AMP + 2 H+ + H2O2 + NADH + PPi + propanoyl-CoA in the mitochondria. MAR06482, no gene assigned.
- 11-carboxy-alpha-chromanol + ATP + CoA + 2 H2O + NAD+ + O2 => 9-carboxy-alpha-chromanol + acetyl-CoA + AMP + 2 H+ + H2O2 + NADH + PPi in the mitochondria. MAR06484 (EC 1.1.1.35, 1.3.3.6, 2.3.1.154, 2.3.1.16, 3.1.2.2, 4.2.1.17, 5.1.99.4, 6.2.1.-), encoded by ACAA1 or HSD17B10 or HADHA or ACOX3 or ACOT7 or ACOT8 or ACOT2 or ECHS1 or SLC27A1 or HSD17B4 or BAAT or HADHB or HADH or SLC27A2 or SLC27A3 or AASDH or ACOX1 or ACSF2 or SLC27A4 or ACAA2 or ACSF3 or ACOT4 or ACOT1 or AMACR.
- 9-carboxy-alpha-chromanol + ATP + CoA + 2 H2O + NAD+ + O2 => 7-carboxy-alpha-chromanol + AMP + 2 H+ + H2O2 + NADH + PPi + propanoyl-CoA in the mitochondria. MAR06486 (EC 1.1.1.35, 1.3.3.6, 2.3.1.154, 2.3.1.16, 3.1.2.2, 4.2.1.17, 5.1.99.4, 6.2.1.-), encoded by ACAA1 or HSD17B10 or HADHA or ACOX3 or ACOT7 or ACOT8 or ACOT2 or ECHS1 or SLC27A1 or HSD17B4 or BAAT or HADHB or HADH or SLC27A2 or SLC27A3 or AASDH or ACOX1 or ACSF2 or SLC27A4 or ACAA2 or ACSF3 or ACOT4 or ACOT1 or AMACR.
- 7-carboxy-alpha-chromanol + ATP + CoA + 2 H2O + NAD+ + O2 => 5-carboxy-alpha-chromanol + acetyl-CoA + AMP + 2 H+ + H2O2 + NADH + PPi in the mitochondria. MAR06488, no gene assigned.
- alpha-tocopheryl hydroquinone + ubiquinone => alpha-tocopheryl quinone + ubiquinol in the cytosol. RE2327C (EC 1.14.99.10), no gene assigned. PMID 9223282. MetaNetX MNXR103652. Closed in the default model.
- gamma-carboxyethyl-hydroxychroman + UDP-glucuronate => gamma-CEHC-glucuronide + UDP in the cytosol. MAR06490 (EC 2.4.1.17), encoded by UGT2B10 or UGT2A3 or UGT2B28 or UGT3A1 or UGT2B4 or UGT1A6 or UGT3A2 or UGT2B7 or UGT2A1 or UGT2B15 or UGT2B17 or UGT2B11 or UGT1A5 or UGT1A9 or UGT1A1 or UGT1A8 or UGT1A10 or UGT1A3 or UGT1A7 or UGT1A4. PMID 10191290. Closed in the default model.
- gamma-CEHC-glucuronide + H2O <=> gamma-carboxyethyl-hydroxychroman + glucuronate + H+ in the cytosol. MAR06492 (EC 3.2.1.31), encoded by KL or GUSB. PMID 10191290, 10191290.
- 3-carboxy-alpha-chromanol + UDP-glucuronate => alpha-CEHC-glucuronide + UDP in the cytosol. MAR06495 (EC 2.4.1.17), encoded by UGT2B10 or UGT2A3 or UGT2B28 or UGT3A1 or UGT2B4 or UGT1A6 or UGT3A2 or UGT2B7 or UGT2A1 or UGT2B15 or UGT2B17 or UGT2B11 or UGT1A5 or UGT1A9 or UGT1A1 or UGT1A8 or UGT1A10 or UGT1A3 or UGT1A7 or UGT1A4. PMID 10191290. Closed in the default model.
- alpha-CEHC-glucuronide + H2O => 3-carboxy-alpha-chromanol + glucuronate + H+ in the cytosol. MAR06496 (EC 3.2.1.31), encoded by KL or GUSB. PMID 10191290, 11818531, 11087858, 10690708. Closed in the default model.

Genes: CYP4F11, CYP4F22, CYP4F2, CYP4F8, CYP4F3, ACAA1, HSD17B10, HADHA, ACOX3, ACOT7, ACOT8, ACOT2, ECHS1, SLC27A1, HSD17B4, BAAT, HADHB, HADH, SLC27A2, SLC27A3, AASDH, ACOX1, ACSF2, SLC27A4, ACAA2, ACSF3, ACOT4, ACOT1, AMACR, DECR1, ECI1, ECI2, DECR2, UGT2B10, UGT2A3, UGT2B28, UGT3A1, UGT2B4, UGT1A6, UGT3A2, UGT2B7, UGT2A1, UGT2B15, UGT2B17, UGT2B11, UGT1A5, UGT1A9, UGT1A1, UGT1A8, UGT1A10, UGT1A3, UGT1A7, UGT1A4, KL, GUSB